Path2Models BMID000000141334: Pyruvate metabolism
Organism: Fusobacterium nucleatum subsp. nucleatum (strain ATCC 25586 / CIP 101130 / JCM 8532 / LMG 13131)
25 reactions and 20 genes.
The model assigns no subsystems; reactions are grouped by the KEGG pathway of their KEGG reaction, so a group may be only a fragment of its pathway. Arrows are two-way because the pipeline did not curate directions.

reaction | equation | compartment | EC | gene rule | PMID
MNXR341_i: Acetyl-CoA:acetyl-CoA C-acetyltransferase | CoA + acetoacetyl-CoA(4-) ⇌ 2 acetyl-CoA(4-) | intracellular | 2.3.1.16, 2.3.1.9 | FN0495 | -
MNXR4502_i: acetyl-CoA:phosphate acetyltransferase | CoA + acetyl phosphate(2-) ⇌ acetyl-CoA(4-) + phosphate | intracellular | 2.3.1.8 | FN1172 | -
MNXR4175_i: Acetyl-CoA:formate C-acetyltransferase | CoA + pyruvate ⇌ acetyl-CoA(4-) + formate | intracellular | 1.97.1.4, 2.3.1.54 | FN0262 | -
MNXR8460_i: Acetyl-CoA:propanoate CoA-transferase | acetate + propionyl-CoA(4-) ⇌ acetyl-CoA(4-) + propionate | intracellular | 2.8.3.1 | FN0814 | -
MNXR358_i: Acetyl-CoA:carbon-dioxide ligase (ADP-forming) | H(+) + malonyl-CoA(5-) + ADP + phosphate ⇌ acetyl-CoA(4-) + ATP + bicarbonate | intracellular | 6.4.1.2 | FN0408 or FN0409 | -
MNXR4112_i: Pyruvate:carbon-dioxide ligase (ADP-forming) | pyruvate + ATP + bicarbonate ⇌ H(+) + oxaloacetate + ADP + phosphate | intracellular | 6.4.1.1 | FN1376 | -
MNXR4383_i: ATP:oxaloacetate carboxy-lyase (transphosphorylating;phosphoenolpyruvate-forming) | CO(2) + ADP + phosphoenolpyruvate ⇌ ATP + oxaloacetate | intracellular | 4.1.1.49 | FN1120 | -
MNXR3932_i: oxaloacetate carboxy-lyase (pyruvate-forming) | H(+) + oxaloacetate ⇌ CO(2) + pyruvate | intracellular | 1.1.1.38, 1.1.1.40, 4.1.1.-, 4.1.1.3 | FN1376 | -
MNXR56605_i: pyruvate:ferredoxin 2-oxidoreductase (CoA-acetylating) | H(+) + CO(2) + reduced ferredoxin + acetyl-CoA(4-) ⇌ CoA + oxidized ferredoxin + pyruvate | intracellular | 1.2.7.-, 1.2.7.1 | FN0262 or FN1170 or FN1421 | -
MNXR3215_i: (S)-Lactate:NAD+ oxidoreductase | H(+) + NADH(2-) + pyruvate ⇌ (S)-lactate + NAD(+) | intracellular | 1.1.1.27 | FN1169 | -
MNXR3190_i: (S)-Lactate:ferricytochrome-c 2-oxidoreductase | 2 H(+) + pyruvate + 2 ferrocytochrome c ⇌ (S)-lactate + 2 ferricytochrome c | intracellular | 1.1.2.3 | FN1169 | -
MNXR6946_i: (S)-Lactate:oxaloacetate oxidoreductase | pyruvate + (S)-malate ⇌ (S)-lactate + oxaloacetate | intracellular | 1.1.99.7 | FN1169 | -
MNXR4381_i: phosphate:oxaloacetate carboxy-lyase (adding phosphate;phosphoenolpyruvate-forming) | H(+) + oxaloacetate + phosphate ⇌ CO(2) + H2O + phosphoenolpyruvate | intracellular | 4.1.1.31 | FN1120 | -
MNXR55831_i: GTP:oxaloacetate carboxy-lyase (adding GTP;phosphoenolpyruvate-forming) | H(+) + oxaloacetate + GTP ⇌ CO(2) + GDP(2-) + phosphoenolpyruvate | intracellular | 4.1.1.32 | FN1120 | -
MNXR57656_i: ITP:oxaloacetate carboxy-lyase (adding ITP; phosphoenolpyruvate-forming) | H(+) + CO(2) + phosphoenolpyruvate + IDP ⇌ ITP(3-) + oxaloacetate | intracellular | 4.1.1.32, 4.1.1.49 | FN1120 | -
MNXR4545_i: ATP:pyruvate 2-O-phosphotransferase | pyruvate + ATP ⇌ H(+) + ADP + phosphoenolpyruvate | intracellular | 2.7.1.40 | FN1765 | -
MNXR4389_i: ATP:pyruvate,phosphate phosphotransferase | pyruvate + ATP + phosphate ⇌ H(+) + diphosphate(3-) + AMP + phosphoenolpyruvate | intracellular | 2.7.9.1 | FN0796 | -
MNXR15015_i: NTP:pyruvate O2-phosphotransferase | pyruvate + ribonucleoside triphosphate ⇌ ribonucleoside diphosphate + phosphoenolpyruvate | intracellular | 2.7.1.40 | FN1765 | -
MNXR4414_i: ATP:pyruvate,water phosphotransferase | H2O + pyruvate + ATP ⇌ 2 H(+) + AMP + phosphoenolpyruvate + phosphate | intracellular | 2.7.9.2 | FN1765 | -
MNXR8294_i: diphosphate:acetate phosphotransferase | acetyl phosphate(2-) + phosphate ⇌ diphosphate(3-) + acetate | intracellular | 2.7.2.12 | FN1171 | -
MNXR390_i: ATP:acetate phosphotransferase | acetyl phosphate(2-) + ADP ⇌ acetate + ATP | intracellular | 2.7.2.1, 2.7.2.15 | FN1171 | -
MNXR3212_i: (R)-Lactate:NAD+ oxidoreductase | H(+) + NADH(2-) + pyruvate ⇌ (R)-lactate + NAD(+) | intracellular | 1.1.1.28 | FN0487 or FN0511 | -
MNXR2772_i: (R)-S-Lactoylglutathione hydrolase | H(+) + (R)-lactate + glutathione ⇌ (R)-S-lactoylglutathionate(1-) + H2O | intracellular | 3.1.2.6 | FN1162 | -
MNXR3231_i: (R)-S-Lactoylglutathione methylglyoxal-lyase (isomerizing) | methylglyoxal + glutathione ⇌ (R)-S-lactoylglutathionate(1-) | intracellular | 4.4.1.5 | FN0356 or FN1050 | -
MNXR35686_i: Succinate:ubiquinone oxidoreductase | succinate(2-) + Ubiquinone ⇌ Ubiquinol + fumarate(2-) | intracellular | 1.3.5.1 | FN0050 | -